Cardiolipin Biosynthesis CL(i-14:0/20:0/i-21:0/22:0) (PW248078)

Organism: Homo sapiens
Category: Metabolic

Summary:
Cardiolipin (CL) is an important component of the inner mitochondrial membrane where it constitutes about 20% of the total lipid composition. It is essential for the optimal function of numerous enzymes that are involved in mitochondrial energy metabolism (Wikipedia). Cardiolipin biosynthesis occurs mainly in the mitochondria, but there also exists an alternative synthesis route for CDP-diacylglycerol that takes place in the endoplasmic reticulum. This second route may supplement this pathway. All membrane-localized enzymes are coloured dark green in the image. First, dihydroxyacetone phosphate (or glycerone phosphate) from glycolysis is used by the cytosolic enzyme glycerol-3-phosphate dehydrogenase [NAD(+)] to synthesize sn-glycerol 3-phosphate. Second, the mitochondrial outer membrane enzyme glycerol-3-phosphate acyltransferase esterifies an acyl-group to the sn-1 position of sn-glycerol 3-phosphate to form 1-acyl-sn-glycerol 3-phosphate (lysophosphatidic acid or LPA). Third, the enzyme 1-acyl-sn-glycerol-3-phosphate acyltransferase converts LPA into phosphatidic acid (PA or 1,2-diacyl-sn-glycerol 3-phosphate) by esterifying an acyl-group to the sn-2 position of the glycerol backbone. PA is then transferred to the inner mitochondrial membrane to continue cardiolipin synthesis. Fourth, magnesium-dependent phosphatidate cytidylyltransferase catalyzes the conversion of PA into CDP-diacylglycerol. Fifth, CDP-diacylglycerol--glycerol-3-phosphate 3-phosphatidyltransferase synthesizes phosphatidylglycerophosphate (PGP). Sixth, phosphatidylglycerophosphatase and protein-tyrosine phosphatase dephosphorylates PGP to form phosphatidylglycerol (PG). Last, cardiolipin synthase catalyzes the synthesis of cardiolipin by transferring a phosphatidyl group from a second CDP-diacylglycerol to PG. It requires a divalent metal cation cofactor.

Proteins:
Glycerol-3-phosphate dehydrogenase [NAD(+)], cytoplasmic (GPD1, P21695); 1-Acyl-sn-glycerol-3-phosphate acyltransferase epsilon (AGPAT5, Q9NUQ2); Phosphatidate cytidylyltransferase 2 (CDS2, O95674); CDP-diacylglycerol--glycerol-3-phosphate 3-phosphatidyltransferase, mitochondrial (PGS1, Q32NB8); Phosphatidylglycerophosphatase and protein-tyrosine phosphatase 1 (PTPMT1, Q8WUK0); Cardiolipin synthase (CRLS1, Q9UJA2); Glycerol-3-phosphate acyltransferase

Genes in the diagram:
GPAM

Metabolites:
Coenzyme A; Cytidine monophosphate; Cytidine triphosphate; Dihydroxyacetone phosphate; Eicosanoyl-CoA; Glycerol 3-phosphate; Hydrogen Ion; Isotetradecanoyl-CoA; LysoPA(i-14:0/0:0); NAD; NADH; PG(16:0/16:0); Phosphate; Pyrophosphate; Water

Reactions among these elements:
1. Dihydroxyacetone phosphate + NADH => Glycerol 3-phosphate + NAD; enzyme: Glycerol-3-phosphate dehydrogenase [NAD(+)], cytoplasmic (GPD1)
2. Isotetradecanoyl-CoA + Glycerol 3-phosphate => Coenzyme A + LysoPA(i-14:0/0:0); enzyme: Glycerol-3-phosphate acyltransferase (GPAM)

References:
PMID 16678169, PMID 21173190, PMID 22409430, PMID 18238778, PMID 16460752